Generated by homology with MetaCyc database (JunGeng/Microbiota-D3): formaldehyde assimilation III (dihydroxyacetone cycle)
Organism: Roseburia hominis
8 reactions and 8 genes.

1. fructose-bisphosphate aldolase;fructose-1,6-bisphosphate aldolase;D-fructose-1,6-bisphosphate D-glyceraldehyde-3-phosphate-lyase (glycerone-phosphate-forming);fructose bisphosphate aldolase;D-fructose 1,6-bisphosphate aldolase (F16ALDOLASE-RXN), EC 4.1.2.13
   beta-D-fructose 1,6-bisphosphate <-> glycerone phosphate + D-glyceraldehyde 3-phosphate  (system)
   Genes: WP_014078669.1

2. triose phosphate isomerase;D-glyceraldehyde-3-phosphate aldose-ketose-isomerase;triosephosphate isomerase;triose-phosphate isomerase (TRIOSEPISOMERIZATION-RXN), EC 5.3.1.1
   D-glyceraldehyde 3-phosphate <-> glycerone phosphate  (system)
   Genes: WP_014079199.1

3. glyceraldehyde-3-phosphate dehydrogenase;NAD-dependent glyceraldehyde-3-phosphate dehydrogenase;NAD+-dependent glyceraldehyde-3-phosphate dehydrogenase;glyceraldehyde 3-phosphate dehydrogenase (GAPOXNPHOSPHN-RXN), EC 1.2.1.12
   D-glyceraldehyde 3-phosphate + NAD+ + phosphate <-> 3-phospho-D-glyceroyl-phosphate + NADH + H+  (system)
   Genes: WP_014079197.1

4. phosphoglycerate kinase;3-phosphoglycerate kinase (PHOSGLYPHOS-RXN), EC 2.7.2.3
   ATP + 3-phospho-D-glycerate <-> ADP + 3-phospho-D-glyceroyl-phosphate  (system)
   Genes: WP_014079198.1

5. transketolase;D-fructose 6-phosphate:D-glyceraldehyde-3-phosphate glycolaldehydetransferase (2TRANSKETO-RXN), EC 2.2.1.1
   D-erythrose 4-phosphate + D-xylulose 5-phosphate <-> beta-D-fructofuranose 6-phosphate + D-glyceraldehyde 3-phosphate  (system)
   Genes: WP_014079372.1 or WP_014080937.1

6. transketolase;sedoheptulose-7-phosphate:D-glyceraldehyde-3-phosphate glycoaldehyde transferase (1TRANSKETO-RXN), EC 2.2.1.1
   Sedoheptulose7-phosphate + D-glyceraldehyde 3-phosphate <-> ribose-5-phosphate + D-xylulose 5-phosphate  (system)
   Genes: WP_014079372.1 or WP_014080937.1

7. ribose-5-phosphate isomerase;ribose-5-phosphate isomerase A;ribose 5-phosphate isomerase (RIB5PISOM-RXN), EC 5.3.1.6
   ribose-5-phosphate <-> D-ribulose 5-phosphate  (system)
   Genes: WP_014079186.1

8. ribulose-phosphate 3-epimerase;ribulose phosphate 3-epimerase;pentose-5-phosphate 3-epimerase (RIBULP3EPIM-RXN), EC 5.1.3.1
   D-ribulose 5-phosphate <-> D-xylulose 5-phosphate  (system)
   Genes: WP_014080143.1